Path2Models BMID000000140499: Reactions with no subsystem (part 37 of 76)
Organism: Bacillus cereus (strain AH820)
771 reactions and 20000 genes.

reaction | equation | compartment | EC | gene rule | PMID
(continued) or MetaCyc_GHSL_1385_MONOMER_3058 or MetaCyc_GHSL_1385_MONOMER_3059 or MetaCyc_GHSL_1385_MONOMER_3060 or MetaCyc_GHSL_1385_MONOMER_3061 or MetaCyc_GHSL_1385_MONOMER_3062 or MetaCyc_GHSL_1385_MONOMER_3063 or MetaCyc_GHSL_1385_MONOMER_3064 or MetaCyc_GHSL_1385_MONOMER_3065 or MetaCyc_GHSL_1385_MONOMER_3066 or MetaCyc_GHSL_1385_MONOMER_3067 or MetaCyc_GHSL_1385_MONOMER_3068 or MetaCyc_GHSL_1385_MONOMER_3069 or MetaCyc_GHSL_1385_MONOMER_3070 or MetaCyc_GHSL_1385_MONOMER_3071 or MetaCyc_GHSL_1385_MONOMER_3072 or MetaCyc_GHSL_1385_MONOMER_3073 or MetaCyc_GHSL_1385_MONOMER_3074 or MetaCyc_GHSL_1385_MONOMER_3075 or MetaCyc_GHSL_1385_MONOMER_3076 or MetaCyc_GHSL_1385_MONOMER_3077 or MetaCyc_GHSL_1385_MONOMER_3078 or MetaCyc_GHSL_1385_MONOMER_3079 or MetaCyc_GHSL_1385_MONOMER_3080 or MetaCyc_GHSL_1385_MONOMER_3081 or MetaCyc_GHSL_1385_MONOMER_3082 or MetaCyc_GHSL_1385_MONOMER_3083 or MetaCyc_GHSL_1385_MONOMER_3084 or MetaCyc_GHSL_1385_MONOMER_3085 or MetaCyc_GHSL_1385_MONOMER_3086 or MetaCyc_GHSL_1385_MONOMER_3087 or MetaCyc_GHSL_1385_MONOMER_3088 or MetaCyc_GHSL_1385_MONOMER_3089 or MetaCyc_GHSL_1385_MONOMER_3090 or MetaCyc_GHSL_1385_MONOMER_3091 or MetaCyc_GHSL_1385_MONOMER_3092 or MetaCyc_GHSL_1385_MONOMER_3093 or MetaCyc_GHSL_1385_MONOMER_3094 or MetaCyc_GHSL_1385_MONOMER_3095 or MetaCyc_GHSL_1385_MONOMER_3096 or MetaCyc_GHSL_1385_MONOMER_3097 or MetaCyc_GHSL_1385_MONOMER_3098 or MetaCyc_GHSL_1385_MONOMER_3099 or MetaCyc_GHSL_1385_MONOMER_3100 or MetaCyc_GHSL_1385_MONOMER_3101 or MetaCyc_GHSL_1385_MONOMER_3102 or MetaCyc_GHSL_1385_MONOMER_3103 or MetaCyc_GHSL_1385_MONOMER_3104 or MetaCyc_GHSL_1385_MONOMER_3105 or MetaCyc_GHSL_1385_MONOMER_3106 or MetaCyc_GHSL_1385_MONOMER_3107 or MetaCyc_GHSL_1385_MONOMER_3108 or MetaCyc_GHSL_1385_MONOMER_3109 or MetaCyc_GHSL_1385_MONOMER_3110 or MetaCyc_GHSL_1385_MONOMER_3111 or MetaCyc_GHSL_1385_MONOMER_3112 or MetaCyc_GHSL_1385_MONOMER_3113 or MetaCyc_GHSL_1385_MONOMER_3114 or MetaCyc_GHSL_1385_MONOMER_3115 or MetaCyc_GHSL_1385_MONOMER_3116 or MetaCyc_GHSL_1385_MONOMER_3117 or MetaCyc_GHSL_1385_MONOMER_3118 or MetaCyc_GHSL_1385_MONOMER_3119 or MetaCyc_GHSL_1385_MONOMER_3120 or MetaCyc_GHSL_1385_MONOMER_3121 or MetaCyc_GHSL_1385_MONOMER_3122 or MetaCyc_GHSL_1385_MONOMER_3123 or MetaCyc_GHSL_1385_MONOMER_3124 or MetaCyc_GHSL_1385_MONOMER_3125 or MetaCyc_GHSL_1385_MONOMER_3126 or MetaCyc_GHSL_1385_MONOMER_3127 or MetaCyc_GHSL_1385_MONOMER_3128 or MetaCyc_GHSL_1385_MONOMER_3129 or MetaCyc_GHSL_1385_MONOMER_3130 or MetaCyc_GHSL_1385_MONOMER_3131 or MetaCyc_GHSL_1385_MONOMER_3132 or MetaCyc_GHSL_1385_MONOMER_3133 or MetaCyc_GHSL_1385_MONOMER_3134 or MetaCyc_GHSL_1385_MONOMER_3135 or MetaCyc_GHSL_1385_MONOMER_3136 or MetaCyc_GHSL_1385_MONOMER_3137 or MetaCyc_GHSL_1385_MONOMER_3138 or MetaCyc_GHSL_1385_MONOMER_3139 or MetaCyc_GHSL_1385_MONOMER_3140 or MetaCyc_GHSL_1385_MONOMER_3141 or MetaCyc_GHSL_1385_MONOMER_3142 or MetaCyc_GHSL_1385_MONOMER_3143 or MetaCyc_GHSL_1385_MONOMER_3144 or MetaCyc_GHSL_1385_MONOMER_3145 or MetaCyc_GHSL_1385_MONOMER_3146 or MetaCyc_GHSL_1385_MONOMER_3147 or MetaCyc_GHSL_1385_MONOMER_3148 or MetaCyc_GHSL_1385_MONOMER_3149 or MetaCyc_GHSL_1385_MONOMER_3150 or MetaCyc_GHSL_1385_MONOMER_3151 or MetaCyc_GHSL_1385_MONOMER_3152 or MetaCyc_GHSL_1385_MONOMER_3153 or MetaCyc_GHSL_1385_MONOMER_3154 or MetaCyc_GHSL_1385_MONOMER_3155 or MetaCyc_GHSL_1385_MONOMER_3156 or MetaCyc_GHSL_1385_MONOMER_3157 or MetaCyc_GHSL_1385_MONOMER_3158 or MetaCyc_GHSL_1385_MONOMER_3159 or MetaCyc_GHSL_1385_MONOMER_3160 or MetaCyc_GHSL_1385_MONOMER_3161 or MetaCyc_GHSL_1385_MONOMER_3162 or MetaCyc_GHSL_1385_MONOMER_3163 or MetaCyc_GHSL_1385_MONOMER_3164 or MetaCyc_GHSL_1385_MONOMER_3165 or MetaCyc_GHSL_1385_MONOMER_3166 or MetaCyc_GHSL_1385_MONOMER_3167 or MetaCyc_GHSL_1385_MONOMER_3168 or MetaCyc_GHSL_1385_MONOMER_3169 or MetaCyc_GHSL_1385_MONOMER_3170 or MetaCyc_GHSL_1385_MONOMER_3171 or MetaCyc_GHSL_1385_MONOMER_3172 or MetaCyc_GHSL_1385_MONOMER_3173 or MetaCyc_GHSL_1385_MONOMER_3174 or MetaCyc_GHSL_1385_MONOMER_3175 or MetaCyc_GHSL_1385_MONOMER_3176 or MetaCyc_GHSL_1385_MONOMER_3177 or MetaCyc_GHSL_1385_MONOMER_3178 or MetaCyc_GHSL_1385_MONOMER_3179 or MetaCyc_GHSL_1385_MONOMER_3180 or MetaCyc_GHSL_1385_MONOMER_3181 or MetaCyc_GHSL_1385_MONOMER_3182 or MetaCyc_GHSL_1385_MONOMER_3183 or MetaCyc_GHSL_1385_MONOMER_3184 or MetaCyc_GHSL_1385_MONOMER_3185 or MetaCyc_GHSL_1385_MONOMER_3186 or MetaCyc_GHSL_1385_MONOMER_3187 or MetaCyc_GHSL_1385_MONOMER_3188 or MetaCyc_GHSL_1385_MONOMER_3189 or MetaCyc_GHSL_1385_MONOMER_3190 or MetaCyc_GHSL_1385_MONOMER_3191 or MetaCyc_GHSL_1385_MONOMER_3192 or MetaCyc_GHSL_1385_MONOMER_3193 or MetaCyc_GHSL_1385_MONOMER_3194 or MetaCyc_GHSL_1385_MONOMER_3195 or MetaCyc_GHSL_1385_MONOMER_3196 or MetaCyc_GHSL_1385_MONOMER_3197 or MetaCyc_GHSL_1385_MONOMER_3198 or MetaCyc_GHSL_1385_MONOMER_3199 or MetaCyc_GHSL_1385_MONOMER_3200 or MetaCyc_GHSL_1385_MONOMER_3201 or MetaCyc_GHSL_1385_MONOMER_3202 or MetaCyc_GHSL_1385_MONOMER_3203 or MetaCyc_GHSL_1385_MONOMER_3204 or MetaCyc_GHSL_1385_MONOMER_3205 or MetaCyc_GHSL_1385_MONOMER_3206 or MetaCyc_GHSL_1385_MONOMER_3207 or MetaCyc_GHSL_1385_MONOMER_3208 or MetaCyc_GHSL_1385_MONOMER_3209 or MetaCyc_GHSL_1385_MONOMER_3210 or MetaCyc_GHSL_1385_MONOMER_3211 or MetaCyc_GHSL_1385_MONOMER_3212 or MetaCyc_GHSL_1385_MONOMER_3213 or MetaCyc_GHSL_1385_MONOMER_3214 or MetaCyc_GHSL_1385_MONOMER_3215 or MetaCyc_GHSL_1385_MONOMER_3216 or MetaCyc_GHSL_1385_MONOMER_3217 or MetaCyc_GHSL_1385_MONOMER_3218 or MetaCyc_GHSL_1385_MONOMER_3219 or MetaCyc_GHSL_1385_MONOMER_3220 or MetaCyc_GHSL_1385_MONOMER_3221 or MetaCyc_GHSL_1385_MONOMER_3222 or MetaCyc_GHSL_1385_MONOMER_3223 or MetaCyc_GHSL_1385_MONOMER_3224 or MetaCyc_GHSL_1385_MONOMER_3225 or MetaCyc_GHSL_1385_MONOMER_3226 or MetaCyc_GHSL_1385_MONOMER_3227 or MetaCyc_GHSL_1385_MONOMER_3228 or MetaCyc_GHSL_1385_MONOMER_3229 or MetaCyc_GHSL_1385_MONOMER_3230 or MetaCyc_GHSL_1385_MONOMER_3231 or MetaCyc_GHSL_1385_MONOMER_3232 or MetaCyc_GHSL_1385_MONOMER_3233 or MetaCyc_GHSL_1385_MONOMER_3234 or MetaCyc_GHSL_1385_MONOMER_3235 or MetaCyc_GHSL_1385_MONOMER_3236 or MetaCyc_GHSL_1385_MONOMER_3237 or MetaCyc_GHSL_1385_MONOMER_3238 or MetaCyc_GHSL_1385_MONOMER_3239 or MetaCyc_GHSL_1385_MONOMER_3240 or MetaCyc_GHSL_1385_MONOMER_3241 or MetaCyc_GHSL_1385_MONOMER_3242 or MetaCyc_GHSL_1385_MONOMER_3243 or MetaCyc_GHSL_1385_MONOMER_3244 or MetaCyc_GHSL_1385_MONOMER_3245 or MetaCyc_GHSL_1385_MONOMER_3246 or MetaCyc_GHSL_1385_MONOMER_3247 or MetaCyc_GHSL_1385_MONOMER_3248 or MetaCyc_GHSL_1385_MONOMER_3249 or MetaCyc_GHSL_1385_MONOMER_3250 or MetaCyc_GHSL_1385_MONOMER_3251 or MetaCyc_GHSL_1385_MONOMER_3252 or MetaCyc_GHSL_1385_MONOMER_3253 or MetaCyc_GHSL_1385_MONOMER_3254 or MetaCyc_GHSL_1385_MONOMER_3255 or MetaCyc_GHSL_1385_MONOMER_3256 or MetaCyc_GHSL_1385_MONOMER_3257 or MetaCyc_GHSL_1385_MONOMER_3258 or MetaCyc_GHSL_1385_MONOMER_3259 or MetaCyc_GHSL_1385_MONOMER_3260 or MetaCyc_GHSL_1385_MONOMER_3261 or MetaCyc_GHSL_1385_MONOMER_3262 or MetaCyc_GHSL_1385_MONOMER_3263 or MetaCyc_GHSL_1385_MONOMER_3264 or MetaCyc_GHSL_1385_MONOMER_3265 or MetaCyc_GHSL_1385_MONOMER_3266 or MetaCyc_GHSL_1385_MONOMER_3267 or MetaCyc_GHSL_1385_MONOMER_3268 or MetaCyc_GHSL_1385_MONOMER_3269 or MetaCyc_GHSL_1385_MONOMER_3270 or MetaCyc_GHSL_1385_MONOMER_3271 or MetaCyc_GHSL_1385_MONOMER_3272 or MetaCyc_GHSL_1385_MONOMER_3273 or MetaCyc_GHSL_1385_MONOMER_3274 or MetaCyc_GHSL_1385_MONOMER_3275 or MetaCyc_GHSL_1385_MONOMER_3276 or MetaCyc_GHSL_1385_MONOMER_3277 or MetaCyc_GHSL_1385_MONOMER_3278 or MetaCyc_GHSL_1385_MONOMER_3279 or MetaCyc_GHSL_1385_MONOMER_3280 or MetaCyc_GHSL_1385_MONOMER_3281 or MetaCyc_GHSL_1385_MONOMER_3282 or MetaCyc_GHSL_1385_MONOMER_3283 or MetaCyc_GHSL_1385_MONOMER_3284 or MetaCyc_GHSL_1385_MONOMER_3285 or MetaCyc_GHSL_1385_MONOMER_3286 or MetaCyc_GHSL_1385_MONOMER_3287 or MetaCyc_GHSL_1385_MONOMER_3288 or MetaCyc_GHSL_1385_MONOMER_3289 or MetaCyc_GHSL_1385_MONOMER_3290 or MetaCyc_GHSL_1385_MONOMER_3291 or MetaCyc_GHSL_1385_MONOMER_3292 or MetaCyc_GHSL_1385_MONOMER_3293 or MetaCyc_GHSL_1385_MONOMER_3294 or MetaCyc_GHSL_1385_MONOMER_3295 or MetaCyc_GHSL_1385_MONOMER_3296 or MetaCyc_GHSL_1385_MONOMER_3297 or MetaCyc_GHSL_1385_MONOMER_3298 or MetaCyc_GHSL_1385_MONOMER_3299 or MetaCyc_GHSL_1385_MONOMER_3300 or MetaCyc_GHSL_1385_MONOMER_3301 or MetaCyc_GHSL_1385_MONOMER_3302 or MetaCyc_GHSL_1385_MONOMER_3303 or MetaCyc_GHSL_1385_MONOMER_3304 or MetaCyc_GHSL_1385_MONOMER_3305 or MetaCyc_GHSL_1385_MONOMER_3306 or MetaCyc_GHSL_1385_MONOMER_3307 or MetaCyc_GHSL_1385_MONOMER_3308 or MetaCyc_GHSL_1385_MONOMER_3309 or MetaCyc_GHSL_1385_MONOMER_3310 or MetaCyc_GHSL_1385_MONOMER_3311 or MetaCyc_GHSL_1385_MONOMER_3312 or MetaCyc_GHSL_1385_MONOMER_3313 or MetaCyc_GHSL_1385_MONOMER_3314 or MetaCyc_GHSL_1385_MONOMER_3315 or MetaCyc_GHSL_1385_MONOMER_3316 or MetaCyc_GHSL_1385_MONOMER_3317 or MetaCyc_GHSL_1385_MONOMER_3318 or MetaCyc_GHSL_1385_MONOMER_3319 or MetaCyc_GHSL_1385_MONOMER_3320 or MetaCyc_GHSL_1385_MONOMER_3321 or MetaCyc_GHSL_1385_MONOMER_3322 or MetaCyc_GHSL_1385_MONOMER_3323 or MetaCyc_GHSL_1385_MONOMER_3324 or MetaCyc_GHSL_1385_MONOMER_3325 or MetaCyc_GHSL_1385_MONOMER_3326 or MetaCyc_GHSL_1385_MONOMER_3327 or MetaCyc_GHSL_1385_MONOMER_3328 or MetaCyc_GHSL_1385_MONOMER_3329 or MetaCyc_GHSL_1385_MONOMER_3330 or MetaCyc_GHSL_1385_MONOMER_3331 or MetaCyc_GHSL_1385_MONOMER_3332 or MetaCyc_GHSL_1385_MONOMER_3333 or MetaCyc_GHSL_1385_MONOMER_3334 or MetaCyc_GHSL_1385_MONOMER_3335 or MetaCyc_GHSL_1385_MONOMER_3336 or MetaCyc_GHSL_1385_MONOMER_3337 or MetaCyc_GHSL_1385_MONOMER_3338 or MetaCyc_GHSL_1385_MONOMER_3339 or MetaCyc_GHSL_1385_MONOMER_3340 or MetaCyc_GHSL_1385_MONOMER_3341 or MetaCyc_GHSL_1385_MONOMER_3342 or MetaCyc_GHSL_1385_MONOMER_3343 or MetaCyc_GHSL_1385_MONOMER_3344 or MetaCyc_GHSL_1385_MONOMER_3345 or MetaCyc_GHSL_1385_MONOMER_3346 or MetaCyc_GHSL_1385_MONOMER_3347 or MetaCyc_GHSL_1385_MONOMER_3348 or MetaCyc_GHSL_1385_MONOMER_3349 or MetaCyc_GHSL_1385_MONOMER_3350 or MetaCyc_GHSL_1385_MONOMER_3351 or MetaCyc_GHSL_1385_MONOMER_3352 or MetaCyc_GHSL_1385_MONOMER_3353 or MetaCyc_GHSL_1385_MONOMER_3354 or MetaCyc_GHSL_1385_MONOMER_3355 or MetaCyc_GHSL_1385_MONOMER_3356 or MetaCyc_GHSL_1385_MONOMER_3357 or MetaCyc_GHSL_1385_MONOMER_3358 or MetaCyc_GHSL_1385_MONOMER_3359 or MetaCyc_GHSL_1385_MONOMER_3360 or MetaCyc_GHSL_1385_MONOMER_3361 or MetaCyc_GHSL_1385_MONOMER_3362 or MetaCyc_GHSL_1385_MONOMER_3363 or MetaCyc_GHSL_1385_MONOMER_3364 or MetaCyc_GHSL_1385_MONOMER_3365 or MetaCyc_GHSL_1385_MONOMER_3366 or MetaCyc_GHSL_1385_MONOMER_3367 or MetaCyc_GHSL_1385_MONOMER_3368 or MetaCyc_GHSL_1385_MONOMER_3369 or MetaCyc_GHSL_1385_MONOMER_3370 or MetaCyc_GHSL_1385_MONOMER_3371 or MetaCyc_GHSL_1385_MONOMER_3372 or MetaCyc_GHSL_1385_MONOMER_3373 or MetaCyc_GHSL_1385_MONOMER_3374 or MetaCyc_GHSL_1385_MONOMER_3375 or MetaCyc_GHSL_1385_MONOMER_3376 or MetaCyc_GHSL_1385_MONOMER_3377 or MetaCyc_GHSL_1385_MONOMER_3378 or MetaCyc_GHSL_1385_MONOMER_3379 or MetaCyc_GHSL_1385_MONOMER_3380 or MetaCyc_GHSL_1385_MONOMER_3381 or MetaCyc_GHSL_1385_MONOMER_3382 or MetaCyc_GHSL_1385_MONOMER_3383 or MetaCyc_GHSL_1385_MONOMER_3384 or MetaCyc_GHSL_1385_MONOMER_3385 or MetaCyc_GHSL_1385_MONOMER_3386 or MetaCyc_GHSL_1385_MONOMER_3387 or MetaCyc_GHSL_1385_MONOMER_3388 or MetaCyc_GHSL_1385_MONOMER_3389 or MetaCyc_GHSL_1385_MONOMER_3390 or MetaCyc_GHSL_1385_MONOMER_3391 or MetaCyc_GHSL_1385_MONOMER_3392 or MetaCyc_GHSL_1385_MONOMER_3393 or MetaCyc_GHSL_1385_MONOMER_3394 or MetaCyc_GHSL_1385_MONOMER_3395 or MetaCyc_GHSL_1385_MONOMER_3396 or MetaCyc_GHSL_1385_MONOMER_3397 or MetaCyc_GHSL_1385_MONOMER_3398 or MetaCyc_GHSL_1385_MONOMER_3399 or MetaCyc_GHSL_1385_MONOMER_3400 or MetaCyc_GHSL_1385_MONOMER_3401 or MetaCyc_GHSL_1385_MONOMER_3402 or MetaCyc_GHSL_1385_MONOMER_3403 or MetaCyc_GHSL_1385_MONOMER_3404 or MetaCyc_GHSL_1385_MONOMER_3405 or MetaCyc_GHSL_1385_MONOMER_3406 or MetaCyc_GHSL_1385_MONOMER_3407 or MetaCyc_GHSL_1385_MONOMER_3408 or MetaCyc_GHSL_1385_MONOMER_3409 or MetaCyc_GHSL_1385_MONOMER_3410 or MetaCyc_GHSL_1385_MONOMER_3411 or MetaCyc_GHSL_1385_MONOMER_3412 or MetaCyc_GHSL_1385_MONOMER_3413 or MetaCyc_GHSL_1385_MONOMER_3414 or MetaCyc_GHSL_1385_MONOMER_3415 or MetaCyc_GHSL_1385_MONOMER_3416 or MetaCyc_GHSL_1385_MONOMER_3417 or MetaCyc_GHSL_1385_MONOMER_3418 or MetaCyc_GHSL_1385_MONOMER_3419 or MetaCyc_GHSL_1385_MONOMER_3420 or MetaCyc_GHSL_1385_MONOMER_3421 or MetaCyc_GHSL_1385_MONOMER_3422 or MetaCyc_GHSL_1385_MONOMER_3423 or MetaCyc_GHSL_1385_MONOMER_3424 or MetaCyc_GHSL_1385_MONOMER_3425 or MetaCyc_GHSL_1385_MONOMER_3426 or MetaCyc_GHSL_1385_MONOMER_3427 or MetaCyc_GHSL_1385_MONOMER_3428 or MetaCyc_GHSL_1385_MONOMER_3429 or MetaCyc_GHSL_1385_MONOMER_3430 or MetaCyc_GHSL_1385_MONOMER_3431 or MetaCyc_GHSL_1385_MONOMER_3432 or MetaCyc_GHSL_1385_MONOMER_3433 or MetaCyc_GHSL_1385_MONOMER_3434 or MetaCyc_GHSL_1385_MONOMER_3435 or MetaCyc_GHSL_1385_MONOMER_3436 or MetaCyc_GHSL_1385_MONOMER_3437 or MetaCyc_GHSL_1385_MONOMER_3438 or MetaCyc_GHSL_1385_MONOMER_3439 or MetaCyc_GHSL_1385_MONOMER_3440 or MetaCyc_GHSL_1385_MONOMER_3441 or MetaCyc_GHSL_1385_MONOMER_3442 or MetaCyc_GHSL_1385_MONOMER_3443 or MetaCyc_GHSL_1385_MONOMER_3444 or MetaCyc_GHSL_1385_MONOMER_3445 or MetaCyc_GHSL_1385_MONOMER_3446 or MetaCyc_GHSL_1385_MONOMER_3447 or MetaCyc_GHSL_1385_MONOMER_3448 or MetaCyc_GHSL_1385_MONOMER_3449 or MetaCyc_GHSL_1385_MONOMER_3450 or MetaCyc_GHSL_1385_MONOMER_3451 or MetaCyc_GHSL_1385_MONOMER_3452 or MetaCyc_GHSL_1385_MONOMER_3453 or MetaCyc_GHSL_1385_MONOMER_3454 or MetaCyc_GHSL_1385_MONOMER_3455 or MetaCyc_GHSL_1385_MONOMER_3456 or MetaCyc_GHSL_1385_MONOMER_3457 or MetaCyc_GHSL_1385_MONOMER_3458 or MetaCyc_GHSL_1385_MONOMER_3459 or MetaCyc_GHSL_1385_MONOMER_3460 or MetaCyc_GHSL_1385_MONOMER_3461 or MetaCyc_GHSL_1385_MONOMER_3462 or MetaCyc_GHSL_1385_MONOMER_3463 or MetaCyc_GHSL_1385_MONOMER_3464 or MetaCyc_GHSL_1385_MONOMER_3465 or MetaCyc_GHSL_1385_MONOMER_3466 or MetaCyc_GHSL_1385_MONOMER_3467 or MetaCyc_GHSL_1385_MONOMER_3468 or MetaCyc_GHSL_1385_MONOMER_3469 or MetaCyc_GHSL_1385_MONOMER_3470 or MetaCyc_GHSL_1385_MONOMER_3471 or MetaCyc_GHSL_1385_MONOMER_3472 or MetaCyc_GHSL_1385_MONOMER_3473 or MetaCyc_GHSL_1385_MONOMER_3474 or MetaCyc_GHSL_1385_MONOMER_3475 or MetaCyc_GHSL_1385_MONOMER_3476 or MetaCyc_GHSL_1385_MONOMER_3477 or MetaCyc_GHSL_1385_MONOMER_3478 or MetaCyc_GHSL_1385_MONOMER_3479 or MetaCyc_GHSL_1385_MONOMER_3480 or MetaCyc_GHSL_1385_MONOMER_3481 or MetaCyc_GHSL_1385_MONOMER_3482 or MetaCyc_GHSL_1385_MONOMER_3483 or MetaCyc_GHSL_1385_MONOMER_3484 or MetaCyc_GHSL_1385_MONOMER_3485 or MetaCyc_GHSL_1385_MONOMER_3486 or MetaCyc_GHSL_1385_MONOMER_3487 or MetaCyc_GHSL_1385_MONOMER_3488 or MetaCyc_GHSL_1385_MONOMER_3489 or MetaCyc_GHSL_1385_MONOMER_3490 or MetaCyc_GHSL_1385_MONOMER_3491 or MetaCyc_GHSL_1385_MONOMER_3492 or MetaCyc_GHSL_1385_MONOMER_3493 or MetaCyc_GHSL_1385_MONOMER_3494 or MetaCyc_GHSL_1385_MONOMER_3495 or MetaCyc_GHSL_1385_MONOMER_3496 or MetaCyc_GHSL_1385_MONOMER_3497 or MetaCyc_GHSL_1385_MONOMER_3498 or MetaCyc_GHSL_1385_MONOMER_3499 or MetaCyc_GHSL_1385_MONOMER_3500 or MetaCyc_GHSL_1385_MONOMER_3501 or MetaCyc_GHSL_1385_MONOMER_3502 or MetaCyc_GHSL_1385_MONOMER_3503 or MetaCyc_GHSL_1385_MONOMER_3504 or MetaCyc_GHSL_1385_MONOMER_3505 or MetaCyc_GHSL_1385_MONOMER_3506 or MetaCyc_GHSL_1385_MONOMER_3507 or MetaCyc_GHSL_1385_MONOMER_3508 or MetaCyc_GHSL_1385_MONOMER_3509 or MetaCyc_GHSL_1385_MONOMER_3510 or MetaCyc_GHSL_1385_MONOMER_3511 or MetaCyc_GHSL_1385_MONOMER_3512 or MetaCyc_GHSL_1385_MONOMER_3513 or MetaCyc_GHSL_1385_MONOMER_3514 or MetaCyc_GHSL_1385_MONOMER_3515 or MetaCyc_GHSL_1385_MONOMER_3516 or MetaCyc_GHSL_1385_MONOMER_3517 or MetaCyc_GHSL_1385_MONOMER_3518 or MetaCyc_GHSL_1385_MONOMER_3519 or MetaCyc_GHSL_1385_MONOMER_3520 or MetaCyc_GHSL_1385_MONOMER_3521 or MetaCyc_GHSL_1385_MONOMER_3522 or MetaCyc_GHSL_1385_MONOMER_3523 or MetaCyc_GHSL_1385_MONOMER_3524 or MetaCyc_GHSL_1385_MONOMER_3525 or MetaCyc_GHSL_1385_MONOMER_3526 or MetaCyc_GHSL_1385_MONOMER_3527 or MetaCyc_GHSL_1385_MONOMER_3528 or MetaCyc_GHSL_1385_MONOMER_3529 or MetaCyc_GHSL_1385_MONOMER_3530 or MetaCyc_GHSL_1385_MONOMER_3531 or MetaCyc_GHSL_1385_MONOMER_3532 or MetaCyc_GHSL_1385_MONOMER_3533 or MetaCyc_GHSL_1385_MONOMER_3534 or MetaCyc_GHSL_1385_MONOMER_3535 or MetaCyc_GHSL_1385_MONOMER_3536 or MetaCyc_GHSL_1385_MONOMER_3537 or MetaCyc_GHSL_1385_MONOMER_3538 or MetaCyc_GHSL_1385_MONOMER_3539 or MetaCyc_GHSL_1385_MONOMER_3540 or MetaCyc_GHSL_1385_MONOMER_3541 or MetaCyc_GHSL_1385_MONOMER_3542 or MetaCyc_GHSL_1385_MONOMER_3543 or MetaCyc_GHSL_1385_MONOMER_3544 or MetaCyc_GHSL_1385_MONOMER_3545 or MetaCyc_GHSL_1385_MONOMER_3546 or MetaCyc_GHSL_1385_MONOMER_3547 or MetaCyc_GHSL_1385_MONOMER_3548 or MetaCyc_GHSL_1385_MONOMER_3549 or MetaCyc_GHSL_1385_MONOMER_3550 or MetaCyc_GHSL_1385_MONOMER_3551 or MetaCyc_GHSL_1385_MONOMER_3552 or MetaCyc_GHSL_1385_MONOMER_3553 or MetaCyc_GHSL_1385_MONOMER_3554 or MetaCyc_GHSL_1385_MONOMER_3555 or MetaCyc_GHSL_1385_MONOMER_3556 or MetaCyc_GHSL_1385_MONOMER_3557 or MetaCyc_GHSL_1385_MONOMER_3558 or MetaCyc_GHSL_1385_MONOMER_3559 or MetaCyc_GHSL_1385_MONOMER_3560 or MetaCyc_GHSL_1385_MONOMER_3561 or MetaCyc_GHSL_1385_MONOMER_3562 or MetaCyc_GHSL_1385_MONOMER_3563 or MetaCyc_GHSL_1385_MONOMER_3564 or MetaCyc_GHSL_1385_MONOMER_3565 or MetaCyc_GHSL_1385_MONOMER_3566 or MetaCyc_GHSL_1385_MONOMER_3567 or MetaCyc_GHSL_1385_MONOMER_3568 or MetaCyc_GHSL_1385_MONOMER_3569 or MetaCyc_GHSL_1385_MONOMER_3570 or MetaCyc_GHSL_1385_MONOMER_3571 or MetaCyc_GHSL_1385_MONOMER_3572 or MetaCyc_GHSL_1385_MONOMER_3573 or MetaCyc_GHSL_1385_MONOMER_3574 or MetaCyc_GHSL_1385_MONOMER_3575 or MetaCyc_GHSL_1385_MONOMER_3576 or MetaCyc_GHSL_1385_MONOMER_3577 or MetaCyc_GHSL_1385_MONOMER_3578 or MetaCyc_GHSL_1385_MONOMER_3579 or MetaCyc_GHSL_1385_MONOMER_3580 or MetaCyc_GHSL_1385_MONOMER_3581 or MetaCyc_GHSL_1385_MONOMER_3582 or MetaCyc_GHSL_1385_MONOMER_3583 or MetaCyc_GHSL_1385_MONOMER_3584 or MetaCyc_GHSL_1385_MONOMER_3585 or MetaCyc_GHSL_1385_MONOMER_3586 or MetaCyc_GHSL_1385_MONOMER_3587 or MetaCyc_GHSL_1385_MONOMER_3588 or MetaCyc_GHSL_1385_MONOMER_3589 or MetaCyc_GHSL_1385_MONOMER_3590 or MetaCyc_GHSL_1385_MONOMER_3591 or MetaCyc_GHSL_1385_MONOMER_3592 or MetaCyc_GHSL_1385_MONOMER_3593 or MetaCyc_GHSL_1385_MONOMER_3594 or MetaCyc_GHSL_1385_MONOMER_3595 or MetaCyc_GHSL_1385_MONOMER_3596 or MetaCyc_GHSL_1385_MONOMER_3597 or MetaCyc_GHSL_1385_MONOMER_3598 or MetaCyc_GHSL_1385_MONOMER_3599 or MetaCyc_GHSL_1385_MONOMER_3600 or MetaCyc_GHSL_1385_MONOMER_3601 or MetaCyc_GHSL_1385_MONOMER_3602 or MetaCyc_GHSL_1385_MONOMER_3603 or MetaCyc_GHSL_1385_MONOMER_3604 or MetaCyc_GHSL_1385_MONOMER_3605 or MetaCyc_GHSL_1385_MONOMER_3606 or MetaCyc_GHSL_1385_MONOMER_3607 or MetaCyc_GHSL_1385_MONOMER_3608 or MetaCyc_GHSL_1385_MONOMER_3609 or MetaCyc_GHSL_1385_MONOMER_3610 or MetaCyc_GHSL_1385_MONOMER_3611 or MetaCyc_GHSL_1385_MONOMER_3612 or MetaCyc_GHSL_1385_MONOMER_3613 or MetaCyc_GHSL_1385_MONOMER_3614 or MetaCyc_GHSL_1385_MONOMER_3615 or MetaCyc_GHSL_1385_MONOMER_3616 or MetaCyc_GHSL_1385_MONOMER_3617 or MetaCyc_GHSL_1385_MONOMER_3618 or MetaCyc_GHSL_1385_MONOMER_3619 or MetaCyc_GHSL_1385_MONOMER_3620 or MetaCyc_GHSL_1385_MONOMER_3621 or MetaCyc_GHSL_1385_MONOMER_3622 or MetaCyc_GHSL_1385_MONOMER_3623 or MetaCyc_GHSL_1385_MONOMER_3624 or MetaCyc_GHSL_1385_MONOMER_3625 or MetaCyc_GHSL_1385_MONOMER_3626 or MetaCyc_GHSL_1385_MONOMER_3627 or MetaCyc_GHSL_1385_MONOMER_3628 or MetaCyc_GHSL_1385_MONOMER_3629 or MetaCyc_GHSL_1385_MONOMER_3630 or MetaCyc_GHSL_1385_MONOMER_3631 or MetaCyc_GHSL_1385_MONOMER_3632 or MetaCyc_GHSL_1385_MONOMER_3633 or MetaCyc_GHSL_1385_MONOMER_3634 or MetaCyc_GHSL_1385_MONOMER_3635 or MetaCyc_GHSL_1385_MONOMER_3636 or MetaCyc_GHSL_1385_MONOMER_3637 or MetaCyc_GHSL_1385_MONOMER_3638 or MetaCyc_GHSL_1385_MONOMER_3639 or MetaCyc_GHSL_1385_MONOMER_3640 or MetaCyc_GHSL_1385_MONOMER_3641 or MetaCyc_GHSL_1385_MONOMER_3642 or MetaCyc_GHSL_1385_MONOMER_3643 or MetaCyc_GHSL_1385_MONOMER_3644